One subsystem of Serinicoccus-marinus (paromita98/RECONSTRUCTION-OF-GENOME-SCALE-METABOLIC-MODEL), a genome-scale metabolic model of Serinicoccus marinus: 3 reactions and 2 genes.

1. UDPglucose 4-epimerase, EC 5.1.3.2
   UDP-glucose <-> UDP-galactose  (cytosol)
   Genes: NZ_CP043808_1_221181_220168

2. UDP-N-acetyl-D-glucosamine 4-epimerase, EC 5.1.3.7
   UDP-N-acetylglucosamine <-> UDP-N-acetyl-D-galactosamine  (cytosol)
   Genes: NZ_CP043808_1_221181_220174

3. dTDPglucose 4-epimerase, EC 5.1.3.2
   dTDPglucose <-> dTDP-galactose  (cytosol)
   Genes: NZ_CP043808_1_221181_220168

Genes: NZ_CP043808_1_221181_220168, NZ_CP043808_1_221181_220174

Subsystem: mycolyl-arabinogalactan-peptidoglycan complex biosynthesis